Organism: Acidaminococcus fermentans DSM 20731
Category: Metabolite Pathway / Metabolic
Propagated by homology from SMP0641360

Description
Phospholipids are membrane components in E. coli. The major phospholipids of E. coli are phosphatidylethanolamine, phosphatidylglycerol, and cardiolipin. All phospholipids contain sn-glycerol-3-phosphate esterified with fatty acids at the sn-1 and sn-2 positions. The reaction starts from a glycerone phosphate (dihydroxyacetone phosphate) produced in glycolysis. The glycerone phosphate is transformed into an sn-glycerol 3-phosphate (glycerol 3 phosphate) by NADPH-driven glycerol-3-phosphate dehydrogenase. sn-Glycerol 3-phosphate is transformed to a 1-acyl-sn-glycerol 3-phosphate (lysophosphatidic acid). This can be achieved by an sn-glycerol-3-phosphate acyltransferase that interacts either with a long-chain acyl-CoA or with an acyl-[acp]. The 1-acyl-sn-glycerol 3-phosphate is transformed into a 1,2-diacyl-sn-glycerol 3-phosphate (phosphatidic acid) through a 1-acylglycerol-3-phosphate O-acyltransferase. This compound is then converted into a CPD-diacylglycerol through a CTP phosphatidate cytididyltransferase. CPD-diacylglycerol can be transformed either into an L-1-phosphatidylserine or an L-1-phosphatidylglycerol-phosphate through a phosphatidylserine synthase or a phosphatidylglycerophosphate synthase, respectively. The L-1-phosphatidylserine transforms into L-1-phosphatidylethanolamine through a phosphatidylserine decarboxylase. On the other hand, L-1-phosphatidylglycerol-phosphate gets transformed into an L-1-phosphatidyl-glycerol through a phosphatidylglycerophosphatase. These 2 products combine to produce a cardiolipin and an ethanolamine. The L-1 phosphatidyl-glycerol can also interact with cardiolipin synthase resulting in a glycerol and a cardiolipin.

Pathway: Cardiolipin Biosynthesis CL(10:0(3-OH)/i-19:0/10:0(3-OH)/i-19:0) (SMP0676818)